A KEGG organism pathway
Organism: Pseudoalteromonas sp. MM1 (Prokaryotes > Bacteria > other Gammaproteobacteria > Pseudoalteromonas)
Derived from the reference map by orthology, which does not show that the pathway is active here.

[Reaction sequence 1 (genes listed for only part of it)]
1. UDP-N-acetyl-alpha-D-glucosamine => UDP-3-O-(3-hydroxytetradecanoyl)-N-acetylglucosamine. (3R)-3-Hydroxytetradecanoyl-[acyl-carrier protein] + UDP-N-acetyl-alpha-D-glucosamine <=> Acyl-carrier protein + UDP-3-O-(3-hydroxytetradecanoyl)-N-acetylglucosamine (R04567, EC 2.3.1.129). Catalysed by UDP-N-acetylglucosamine acyltransferase: lpxA (PspMM1_21960).
2. UDP-3-O-(3-hydroxytetradecanoyl)-N-acetylglucosamine => UDP-3-O-(3-hydroxytetradecanoyl)-D-glucosamine. UDP-3-O-(3-hydroxytetradecanoyl)-N-acetylglucosamine + H2O <=> UDP-3-O-(3-hydroxytetradecanoyl)-D-glucosamine + Acetate (R04587, EC 3.5.1.108). Catalysed by UDP-3-O-[3-hydroxymyristoyl] N-acetylglucosamine deacetylase: lpxC (PspMM1_26850).
3. UDP-3-O-(3-hydroxytetradecanoyl)-D-glucosamine => UDP-2,3-bis(3-hydroxytetradecanoyl)glucosamine. UDP-3-O-(3-hydroxytetradecanoyl)-D-glucosamine + (3R)-3-Hydroxytetradecanoyl-[acyl-carrier protein] <=> UDP-2,3-bis(3-hydroxytetradecanoyl)glucosamine + Acyl-carrier protein (R04550, EC 2.3.1.191). Catalysed by UDP-3-O-[3-hydroxymyristoyl] glucosamine N-acyltransferase: lpxD (PspMM1_21980).
4. UDP-2,3-bis(3-hydroxytetradecanoyl)glucosamine => Lipid X. UDP-2,3-bis(3-hydroxytetradecanoyl)glucosamine + H2O <=> UMP + Lipid X (R04549, EC 3.6.1.54). Catalysed by UDP-2,3-diacylglucosamine hydrolase: lpxH (PspMM1_22360).
5. UDP-2,3-bis(3-hydroxytetradecanoyl)glucosamine + Lipid X => Lipid A disaccharide. UDP-2,3-bis(3-hydroxytetradecanoyl)glucosamine + Lipid X <=> UDP + Lipid A disaccharide (R04606, EC 2.4.1.182). Catalysed by lipid-A-disaccharide synthase: lpxB (PspMM1_21890).
6. Lipid A disaccharide => 2,3,2'3'-Tetrakis(3-hydroxytetradecanoyl)-D-glucosaminyl-1,6-beta-D-glucosamine 1,4'-bisphosphate. ATP + Lipid A disaccharide <=> ADP + 2,3,2'3'-Tetrakis(3-hydroxytetradecanoyl)-D-glucosaminyl-1,6-beta-D-glucosamine 1,4'-bisphosphate (R04657, EC 2.7.1.130). Catalysed by tetraacyldisaccharide 4'-kinase: lpxK (PspMM1_17130).
7. 2,3,2'3'-Tetrakis(3-hydroxytetradecanoyl)-D-glucosaminyl-1,6-beta-D-glucosamine 1,4'-bisphosphate => 3-Deoxy-D-manno-octulosonyl-lipid IV(A). 2,3,2'3'-Tetrakis(3-hydroxytetradecanoyl)-D-glucosaminyl-1,6-beta-D-glucosamine 1,4'-bisphosphate + CMP-3-deoxy-D-manno-octulosonate <=> 3-Deoxy-D-manno-octulosonyl-lipid IV(A) + CMP (R04658, EC 2.4.99.12). Catalysed by 3-deoxy-D-manno-octulosonic-acid transferase: PspMM1_07820.
8. 3-Deoxy-D-manno-octulosonyl-lipid IV(A) => KDO2-lipid IVA. 3-Deoxy-D-manno-octulosonyl-lipid IV(A) + CMP-3-deoxy-D-manno-octulosonate <=> KDO2-lipid IVA + CMP (R05074, EC 2.4.99.13). Catalysed by 3-deoxy-D-manno-octulosonic-acid transferase: PspMM1_07820.
9. KDO2-lipid IVA => Lauroyl-KDO2-lipid IV(A). Dodecanoyl-[acyl-carrier protein] + KDO2-lipid IVA <=> Lauroyl-KDO2-lipid IV(A) + Acyl-carrier protein (R05146, EC 2.3.1.241). Catalysed by Kdo2-lipid IVA lauroyltransferase/acyltransferase: htrB (PspMM1_05660).
10. Lauroyl-KDO2-lipid IV(A) => KDO2-lipid A. Reaction R05075. No gene is listed for this step.

[Further reactions]
1-Dephospho-KDO2-lipid A => 1-PEtN-KDO2-lipid A. Phosphatidylethanolamine + 1-Dephospho-KDO2-lipid A <=> Diacylglycerol + 1-PEtN-KDO2-lipid A (R12202, EC 2.7.8.43). Catalysed by lipid A ethanolaminephosphotransferase: PspMM1_02690.
Lipid IVB => Deacyl-lipid IVB. Lipid IVB + H2O <=> Deacyl-lipid IVB + (R)-3-Hydroxymyristic acid (R12198, EC 3.1.1.-). Catalysed by lipid A 3-O-deacylase: PspMM1_20760, PspMM1_26140.
2,3,2'3'-Tetrakis(3-hydroxytetradecanoyl)-D-glucosaminyl-1,6-beta-D-glucosamine 1,4'-bisphosphate => Deacyl-lipid IVA. 2,3,2'3'-Tetrakis(3-hydroxytetradecanoyl)-D-glucosaminyl-1,6-beta-D-glucosamine 1,4'-bisphosphate + H2O <=> Deacyl-lipid IVA + (R)-3-Hydroxymyristic acid (R12199, EC 3.1.1.-). Catalysed by lipid A 3-O-deacylase: PspMM1_20760, PspMM1_26140.
3-Deoxy-D-manno-octulosonyl-lipid IV(A) => 4-O-Phospho-alpha-Kdo-(2->6)-lipid IVA. 3-Deoxy-D-manno-octulosonyl-lipid IV(A) + ATP <=> 4-O-Phospho-alpha-Kdo-(2->6)-lipid IVA + ADP (R09767, EC 2.7.1.166). Catalysed by 3-deoxy-D-manno-octulosonic acid kinase: kdkA (PspMM1_07880).
KDO2-lipid A => KDO2-lipid A 1-(2-aminoethyl diphosphate). Phosphatidylethanolamine + KDO2-lipid A <=> Diacylglycerol + KDO2-lipid A 1-(2-aminoethyl diphosphate) (R11555, EC 2.7.8.43). Catalysed by lipid A ethanolaminephosphotransferase: PspMM1_02690.
KDO2-lipid A 1-(2-aminoethyl diphosphate) => KDO2-lipid A 1,4'-bis(2-aminoethyl diphosphate). Phosphatidylethanolamine + KDO2-lipid A 1-(2-aminoethyl diphosphate) <=> Diacylglycerol + KDO2-lipid A 1,4'-bis(2-aminoethyl diphosphate) (R11557, EC 2.7.8.43). Catalysed by lipid A ethanolaminephosphotransferase: PspMM1_02690.
Octadecanoyl-[acyl-carrier protein] + H. pylori KDO2-lipid IVA <=> Stearoyl-KDO2-lipid IVA + Acyl-carrier protein (R12193, EC 2.3.1.-). Catalysed by Kdo2-lipid IVA lauroyltransferase/acyltransferase: htrB.
3-Deoxy-D-manno-octulosonyl-lipid IV(A) + CMP-3-deoxy-D-manno-octulosonate <=> Di[3-deoxy-D-manno-octulosonyl]-lipid IV(A) + CMP (R06285, EC 2.4.99.13). Catalysed by 3-deoxy-D-manno-octulosonic-acid transferase: PspMM1_07820.

This pathway is Lipopolysaccharide biosynthesis - Pseudoalteromonas sp. MM1.
KEGG pathway psmm00540
Class: Metabolism > Glycan biosynthesis and metabolism
